AGORA2 Acinetobacter baumannii AB 2008 15 71, a genome-scale metabolic model of Acinetobacter baumannii AB 2008 15 71: subsystems with one or two reactions

Polycyclic aromatic hydrocarbon degradation
- 1-Hydroxy-2-naphthoate + 2 H+ + NADH + O2 → 1,2-Naphthalenediol + CO2 + H2O + NAD+ in the cytosol. Salicylate hydroxylase (EC 1.14.13.1), encoded by Acinetobacter_baumannii_AB_2008_15_71__.RAST.CDS.3286.
- H+ + NADH + O2 + Salicylic acid, o-Hydroxybenzoic acid → Catechol + CO2 + H2O + NAD+ in the cytosol. salicylate,NADH:oxygen oxidoreductase (1-hydroxylating, decarboxylating) (EC 1.14.13.1), encoded by Acinetobacter_baumannii_AB_2008_15_71__.RAST.CDS.3286.

Carbon fixation pathways in prokaryotes
- 3-hydroxypropanoyl-CoA(4-) ⇌ H2O + acryloyl-CoA(4-) in the cytosol. 3-Hydroxypropionyl-CoA hydro-lyase, encoded by Acinetobacter_baumannii_AB_2008_15_71__.RAST.CDS.791 or Acinetobacter_baumannii_AB_2008_15_71__.RAST.CDS.2045 or Acinetobacter_baumannii_AB_2008_15_71__.RAST.CDS.971 or Acinetobacter_baumannii_AB_2008_15_71__.RAST.CDS.1297 or Acinetobacter_baumannii_AB_2008_15_71__.RAST.CDS.804 or Acinetobacter_baumannii_AB_2008_15_71__.RAST.CDS.3199.

Aminobenzoate degradation
- 4-nitrophenyl phosphate(2-) + H2O → H+ + phosphate + 4-Hydroxynitrobenzene, p-Nitrophenol in the cytosol. 4-Nitrophenyl phosphate phosphohydrolase (EC 3.1.3.1, 3.1.3.2, 3.1.3.41), encoded by Acinetobacter_baumannii_AB_2008_15_71__.RAST.CDS.1452.

Phosphonate and phosphinate metabolism
- (2-Aminoethyl)phosphonate + Pyruvate → L-alanine + Phosphonoacetaldehyde in the cytosol. 2 aminoethylphosphonate pyruvate transaminase (EC 2.6.1.37), encoded by Acinetobacter_baumannii_AB_2008_15_71__.RAST.CDS.785.

Nucleotide sugar metabolism
- dTTP + D-Glucose 1-phosphate + H+ → dTDP-glucose(2-) + Diphosphate in the cytosol. Glucose-1-Phosphate Thymidylyltransferase (EC 2.7.7.24), no gene assigned.
- dTDP-glucose(2-) → dTDP-4-dehydro-6-deoxy-alpha-D-glucose(2-) + H2O in the cytosol. DTDPglucose 4, 6-Dehydratase (EC 4.2.1.46), no gene assigned.

Galactose metabolism
- D-Glucose 1-phosphate + H+ + UTP ⇌ Diphosphate + UDPglucose in the cytosol. UTP-Glucose-1-Phosphate Uridylyltransferase (EC 2.7.7.9), encoded by Acinetobacter_baumannii_AB_2008_15_71__.RAST.CDS.840.
- UDPglucose ⇌ UDP-D-galactose(2-) in the cytosol. UDPglucose 4-Epimerase (EC 5.1.3.2), encoded by Acinetobacter_baumannii_AB_2008_15_71__.RAST.CDS.367 or Acinetobacter_baumannii_AB_2008_15_71__.RAST.CDS.837 or Acinetobacter_baumannii_AB_2008_15_71__.RAST.CDS.848.

tRNA Charging
- L-Glutamyl-tRNA(Glu) + H+ + NADPH → L-Glutamate 1-semialdehyde + NADP+ + tRNA (Glu) in the cytosol. glutamyl-tRNA reductase (EC 1.2.1.70), encoded by Acinetobacter_baumannii_AB_2008_15_71__.RAST.CDS.165.
- ATP + L-glutamate + tRNA (Glu) → AMP + L-Glutamyl-tRNA(Glu) + Diphosphate in the cytosol. Glutamyl-tRNA synthetase (EC 6.1.1.17), encoded by Acinetobacter_baumannii_AB_2008_15_71__.RAST.CDS.2613.

Miscellaneous
- CO2 + H2O ⇌ H+ + Bicarbonate in the cytosol. Carboxylic Acid Dissociation (EC 4.2.1.1), encoded by Acinetobacter_baumannii_AB_2008_15_71__.RAST.CDS.2601 or Acinetobacter_baumannii_AB_2008_15_71__.RAST.CDS.1017.

Biosynthesis of siderophore group nonribosomal peptides
- H2O + Isochorismate → 2,3-Dihydro-2,3-dihydroxybenzoate + Pyruvate in the cytosol. isochorismatase (EC 3.3.2.1), encoded by Acinetobacter_baumannii_AB_2008_15_71__.RAST.CDS.1515.

Transport, extracellular
- H+ + Indolepyruvate ⇌ CO2 + indol-3-ylacetaldehyde in the cytosol. Indole-3-pyruvate decarboxylase (EC 4.1.1.43, 4.1.1.74), encoded by Acinetobacter_baumannii_AB_2008_15_71__.RAST.CDS.2189.

Aminophosphonate metabolism
- H2O + Phosphonoacetaldehyde → Acetaldehyde + phosphate in the cytosol. phosphonoacetaldehyde hydrolase (EC 3.11.1.1), encoded by Acinetobacter_baumannii_AB_2008_15_71__.RAST.CDS.786.

Oxidative phosphorylation
- H2O + Diphosphate → H+ + 2 phosphate in the cytosol. Inorganic Diphosphatase (EC 3.6.1.1), encoded by Acinetobacter_baumannii_AB_2008_15_71__.RAST.CDS.1243.

Starch and sucrose metabolism
- D-Glucose 6-phosphate + UDPglucose → H+ + alpha,alpha-Trehalose 6-phosphate + UDP in the cytosol. alpha,alpha-trehalose-phosphate synthase (UDP-forming) (EC 2.4.1.15), encoded by Acinetobacter_baumannii_AB_2008_15_71__.RAST.CDS.135.
- H2O + alpha,alpha-Trehalose 6-phosphate → phosphate + Trehalose in the cytosol. trehalose-phosphatase (EC 3.1.3.12), encoded by Acinetobacter_baumannii_AB_2008_15_71__.RAST.CDS.136.